Arnold2014_fum2_Cntl_Loopless_Rmin (HAHerrmann/FluxSamplingCol0Fum2): THF recycling
Organism: Arabidopsis thaliana
3 reactions and 4 genes.

1. For dehydrogenase (ForDH_h), EC 1.2.1.2
   NADH + CO2, carbon dioxide ⇌ NAD+ + Formate  (chloroplast)
   Genes: FDH [AT5G14780]

2. For-THF ligase (ForTHFL_h), EC 6.3.4.3
   Formate + 5,6,7,8-Tetrahydrofolate + H+, proton + ATP → 10-Formyltetrahydrofolate + ADP + Orthophosphate  (chloroplast)
   Genes: THFS [AT1G50480]

3. Dihydrofolate reductase (DHFR_c), EC 1.5.1.3
   Dihydrofolate + NADPH → NADP+ + 5,6,7,8-Tetrahydrofolate  (cytosol)
   Genes: AT2G21550 or THY-1 [AT2G16370]